PROTEIN ASSEMBLY in an organism or community that the file does not name
Subsystem of AUG15_reduced_model_CF_ZeLa_P2_Bio146 (LewisLabUCSD/iCHO3K), a genome-scale metabolic model of an organism or community that the file does not name. It holds 9 reactions and 19 genes.

- 17 l-argininium(1+) + 16 l-aspartate(1-) + 801 atp c10h12n5o13p3 + 5 l-asparagine + 1068 h2o + 19 l-glutamine + 30 l-glutamate(1-) + 23 l-alanine + 10 l-proline + 4 l-methionine + 6 l-histidine + 16 l-serine + 11 glycine + 12 l-threonine + 41 l-leucine + 22 l-lysinium(1+) + 8 l-phenylalanine + 5 l-tryptophan + 7 l-tyrosine + 15 l-valine => 801 phosphate + 801 adp c10h12n5o10p2 + apoa1 in the cytosol. Apo-Ai Protein Assembly, encoded by Bmp1 or Apoa1.
- 3 l-alanine + 3 glycine + l-asparagine + 348 h2o + 13 l-aspartate(1-) + 9 l-glutamate(1-) + l-argininium(1+) + 5 l-proline + 348 atp c10h12n5o13p3 + 3 l-glutamine + 3 l-serine + l-threonine + l-cysteine + 5 l-methionine + 3 l-phenylalanine + 4 l-tyrosine + 8 l-isoleucine + 10 l-leucine + 7 l-lysinium(1+) + 6 l-valine + l-histidine => 261 adp c10h12n5o10p2 + 261 phosphate + 87 amp c10h12n5o7p + 87 diphosphate + mitoapo-acp in the mitochondrion. Acp Protein Assembly, encoded by Ndufab1.
- 27 l-argininium(1+) + 45 l-aspartate(1-) + 2792 atp c10h12n5o13p3 + 34 l-asparagine + 2792 h2o + 17 l-glutamine + 42 l-glutamate(1-) + 61 l-alanine + 32 l-proline + 10 l-methionine + 19 l-histidine + 41 l-serine + 52 glycine + 30 l-threonine + 40 l-cysteine + 15 l-isoleucine + 65 l-leucine + 58 l-lysinium(1+) + 28 l-phenylalanine + 8 l-tryptophan + 26 l-tyrosine + 48 l-valine => 698 amp c10h12n5o7p + 698 diphosphate + 2094 phosphate + 2094 adp c10h12n5o10p2 + apotransferin in the cytosol. T9 Protein Assembly, encoded by Tfrc.
- 12 l-argininium(1+) + 26 l-aspartate(1-) + 1400 atp c10h12n5o13p3 + 12 l-asparagine + 1400 h2o + 14 l-glutamine + 15 l-glutamate(1-) + 22 l-alanine + 15 l-proline + 8 l-methionine + 9 l-histidine + 31 l-serine + 18 glycine + 25 l-threonine + 6 l-cysteine + 12 l-isoleucine + 39 l-leucine + 18 l-lysinium(1+) + 20 l-phenylalanine + 7 l-tryptophan + 13 l-tyrosine + 28 l-valine => 350 amp c10h12n5o7p + 350 diphosphate + 1050 phosphate + 1050 adp c10h12n5o10p2 + primed glycogenin (glycogenin-8[1,4-glc]) in the cytosol. Glycogenin Protein Assembly, encoded by Gyg1.
- 8 l-argininium(1+) [cytosol] + 17 l-aspartate(1-) [cytosol] + 452 atp c10h12n5o13p3 [cytosol] + 19 l-asparagine [cytosol] + 901 h2o [cytosol] + 18 l-glutamine [cytosol] + 20 l-glutamate(1-) [cytosol] + 24 l-alanine [cytosol] + 35 l-proline [cytosol] + 5 l-methionine [cytosol] + 10 l-histidine [cytosol] + 53 l-serine [cytosol] + 31 glycine [cytosol] + 38 l-threonine [cytosol] + 11 l-cysteine [cytosol] + 7 l-isoleucine [cytosol] + 32 l-leucine [cytosol] + 36 l-lysinium(1+) [cytosol] + 13 l-phenylalanine [cytosol] + 9 l-tryptophan [cytosol] + 22 l-tyrosine [cytosol] + 43 l-valine [cytosol] + 900 gtp c10h12n5o14p3 [cytosol] => 451 amp c10h12n5o7p [cytosol] + 901 H+ [cytosol] + 451 diphosphate [cytosol] + 901 phosphate [cytosol] + adp c10h12n5o10p2 [cytosol] + 900 gdp c10h12n5o11p2 [cytosol] + IgG Heavy Chain [endoplasmic reticulum]. Igg hc, no gene assigned.
- 0.161 (n-acetyl-d-glucosaminyl-(alpha-d-mannosyl)2-beta-d-mannosyl-diacetylchitobiosyl)-l-asparagine (protein) [Golgi apparatus] + 0.39 fnm2masn [Golgi apparatus] + 0.528 n4-{n-acetyl-beta-d-glucosaminyl-(1,2)-alpha-d-mannosyl-(1,3)-[n-acetyl-beta-d-glucosaminyl-(1,2)-alpha-d-mannosyl-(1,6)]-beta-d-mannosyl-(1,4)-n-acetyl-beta-d-glucosaminyl-(1,4)-[alpha-l-fucosyl-(1,6)]-n-acetyl-beta-d-glucosaminyl}asparagine [Golgi apparatus] + 0.115 {[galactosyl-(1,4)-n-acetyl-glucosaminyl-(1,2)-mannosyl-(1,3)-],[n-acetyl-glucosaminyl-(1,2)-mannosyl-(1,6)-]mannosyl-(1,4)-n-acetyl-glucosaminyl-(1,4)-[fucosyl-(1,6)]-n-acetyl-glucosaminyl}asparagine [Golgi apparatus] + 0.632 lfn2m2masn [Golgi apparatus] + 0.126 lfnm2masn [Golgi apparatus] + 0.023 lnm2masn [Golgi apparatus] + 0.023 keratan sulfate i biosynthesis, precursor 1 [Golgi apparatus] + 2 IgG Heavy Chain [endoplasmic reticulum] + 2 IgG Light Chain [endoplasmic reticulum] => IgG [Golgi apparatus]. Igg formation, no gene assigned.
- 6 l-argininium(1+) [cytosol] + 6 l-aspartate(1-) [cytosol] + 214 atp c10h12n5o13p3 [cytosol] + 7 l-asparagine [cytosol] + 425 h2o [cytosol] + 12 l-glutamine [cytosol] + 11 l-glutamate(1-) [cytosol] + 15 l-alanine [cytosol] + 13 l-proline [cytosol] + l-methionine [cytosol] + 3 l-histidine [cytosol] + 35 l-serine [cytosol] + 13 glycine [cytosol] + 17 l-threonine [cytosol] + 5 l-cysteine [cytosol] + 7 l-isoleucine [cytosol] + 13 l-leucine [cytosol] + 13 l-lysinium(1+) [cytosol] + 7 l-phenylalanine [cytosol] + 4 l-tryptophan [cytosol] + 9 l-tyrosine [cytosol] + 16 l-valine [cytosol] + 424 gtp c10h12n5o14p3 [cytosol] => 213 amp c10h12n5o7p [cytosol] + 425 H+ [cytosol] + 213 diphosphate [cytosol] + 425 phosphate [cytosol] + adp c10h12n5o10p2 [cytosol] + 424 gdp c10h12n5o11p2 [cytosol] + IgG Light Chain [endoplasmic reticulum]. Igg lc, no gene assigned.
- 0.0024 1-alkyl 2-acylglycerol 3-phosphocholine + 0.005 chsterol c + 0.19 Diacylglycerol + 0.0014 lysophosphatidylethanolamine + 0.0016 1-phosphatidyl-1d-myo-inositol(1-) + 0.0092 phosphatidylcholine + 0.0034 phosphatidylethanolamine + 0.0002 phosphatidylserine + 0.0004 sphingomyelin betaine + 0.34 cholesterol ester + 0.44 triacylglycerol-ld-pool + 0.0006 lysophosphatidylcholine + 0.005 r total 2 position + 0.0008 1-alkenyl 2-acylglycerol 3-phosphoethanolamine plasmalogen => lipid-droplet in the cytosol. Lipid droplet formation, encoded by Plin3 or Fitm1 or Plin2 or Plin4 or Plin1 or Bscl2 or Cidea or Fitm2.
- lipid-droplet => 0.0024 1-alkyl 2-acylglycerol 3-phosphocholine + 0.005 chsterol c + 0.19 Diacylglycerol + 0.0014 lysophosphatidylethanolamine + 0.0016 1-phosphatidyl-1d-myo-inositol(1-) + 0.0092 phosphatidylcholine + 0.0034 phosphatidylethanolamine + 0.0002 phosphatidylserine + 0.0004 sphingomyelin betaine + 0.34 cholesterol ester + 0.44 triacylglycerol-ld-pool + 0.0006 lysophosphatidylcholine + 0.005 r total 2 position + 0.0008 1-alkenyl 2-acylglycerol 3-phosphoethanolamine plasmalogen in the cytosol. Lipid droplet degradation, encoded by Prkaca or Prkacb or Fabp4 or Ppp1ca or Ppp1cc or Ppp1cb.